One subsystem of 119602.564 (emmamglass/PATHGENN), a genome-scale metabolic model of Streptococcus dysgalactiae subsp. equisimilis: 6 reactions and 9 genes.
The model file names no subsystems; reactions are grouped by the subsystem or pathway that their identifiers have in BiGG, VMH, KEGG or MetaCyc, so a group may be only a fragment of its pathway.
Gene identifiers with a prefix, such as pth:PTH_0951, appear to be sequence matches in KEGG and can belong to other species.

1. S-Adenosyl-L-Methionine:Cobalt-Precorrin-5B (C1)-Methyltransferase, EC 2.1.1.195
   S-Adenosyl-L-methionine + Cobalt-precorrin 5B ⇌ Cobalt-precorrin 6 + S-Adenosyl-homocysteine + H+  (cytosol)
   Genes: pth:PTH_0951 or fpr:FP2_02770 or fpa:FPR_29210

2. CobT, EC 2.4.2.21
   Dimethylbenzimidazole + Nicotinate ribonucleotide ⇌ alpha-Ribazole 5'-phosphate + H+ + Niacin  (cytosol)
   Genes: bpsa:BBU_1201 or bpl:BURPS1106A_1037

3. alpha-ribazole 5-phosphate phosphatase, EC 3.1.3.73
   H2O + alpha-Ribazole 5'-phosphate → alpha-Ribazole + Phosphate  (cytosol)
   Genes: cig:E7741_09155

4. Anaerobic Cobalt Chelatase, EC 4.99.1.3
   Co2+ + Sirohydrochlorin ⇌ Cobalt-precorrin 2 + 2 H+  (cytosol)
   Genes: kal:KALB_1452

5. adenosylcobyric acid synthase (glutamine-hydrolysing), EC 6.3.5.10
   Adenosyl cobyrinate diamide + 4 H2O + 4 ATP + 4 L-Glutamine ⇌ Adenosylcobyric acid + 4 ADP + 4 Phosphate + 4 L-Glutamate + 4 H+  (cytosol)
   Genes: lgn:ABM34_00760

6. Coproporphyrinogen-Iii:S-Adenosyl-L-Methionine Oxidoreductase(Decarboxylating), EC 1.3.98.3, 1.3.99.22
   CoproporphyrinogenIII + 2 S-Adenosyl-L-methionine ⇌ ProtoporphyrinogenIX + 2 5'-Deoxyadenosine + 2 CO2 + 2 L-Methionine  (cytosol)
   Genes: bwh:A9C19_05950

Genes: pth:PTH_0951, fpr:FP2_02770, fpa:FPR_29210, bpsa:BBU_1201, bpl:BURPS1106A_1037, kal:KALB_1452, lgn:ABM34_00760, bwh:A9C19_05950, cig:E7741_09155

Subsystem: Porphyrin and chlorophyll metabolism